Bisphenol degradation in Clostridium kluyveri (strain NBRC 12016)
Subsystem of Path2Models BMID000000141050, a genome-scale metabolic model of Clostridium kluyveri (strain NBRC 12016). It holds 1 reaction and 1 gene.
The model assigns no subsystems; reactions are grouped by the KEGG pathway of their KEGG reaction, so a group may be only a fragment of its pathway. Arrows are two-way because the pipeline did not curate directions.

1. R06891, EC 1.1.1.-
   H(+) + NADH(2-) + 4'-hydroxyacetophenone <=> 4-(1-hydroxyethyl)phenol + NAD(+)  (intracellular)
   Genes: CKR_0972